One subsystem of Lactobacillus fermentum strain LAC FRN-92 (Tjmoutinho/Lactobacillus), a genome-scale metabolic model of Limosilactobacillus fermentum: 7 reactions and 8 genes.
The model file names no subsystems; reactions are grouped by the subsystem or pathway that their identifiers have in BiGG, VMH, KEGG or MetaCyc, so a group may be only a fragment of its pathway.

1. rxn04723, EC 1.2.1.-
   H2O + NAD + 3-Methylsalicylaldehyde <=> NADH + 2 H+ + 3-Methylsalicylate  (cytosol)
   Genes: 1613_._136_._peg_._1607

2. (2-naphthyl)methanol:NAD+ oxidoreductase, EC 1.1.1.1
   NAD + (2-Naphthyl)methanol <=> NADH + H+ + 2-Naphthaldehyde  (cytosol)
   Genes: 1613_._136_._peg_._1352 or 1613_._136_._peg_._143 or 1613_._136_._peg_._1486 or 1613_._136_._peg_._1739 or 1613_._136_._peg_._1759 or 1613_._136_._peg_._1760 or 1613_._136_._peg_._93

3. rxn04737, EC 1.2.1.-
   H2O + NAD + 2-Naphthaldehyde <=> NADH + 2 H+ + 2-Naphthoic acid  (cytosol)
   Genes: 1613_._136_._peg_._1607

4. salicylaldehyde:NAD+ oxidoreductase, EC 1.2.1.-, 1.2.1.65
   H2O + NAD + Salicylaldehyde <=> NADH + 2 H+ + SALC  (cytosol)
   Genes: 1613_._136_._peg_._1607

5. 1-hydroxymethylnaphthalene:NAD+ oxidoreductase, EC 1.1.1.1
   NAD + 1-Naphthalenemethanol <=> NADH + H+ + 1-Naphthaldehyde  (cytosol)
   Genes: 1613_._136_._peg_._1352 or 1613_._136_._peg_._143 or 1613_._136_._peg_._1486 or 1613_._136_._peg_._1739 or 1613_._136_._peg_._1759 or 1613_._136_._peg_._1760 or 1613_._136_._peg_._93

6. rxn04727, EC 1.2.1.-
   H2O + NAD + 1-Naphthaldehyde <=> NADH + 2 H+ + 1-Naphthoic acid  (cytosol)
   Genes: 1613_._136_._peg_._1607

7. rxn04744, EC 1.2.1.-
   H2O + NAD + 4-Hydroxymethylsalicylaldehyde <=> NADH + 2 H+ + 4-Hydroxymethylsalicylate  (cytosol)
   Genes: 1613_._136_._peg_._1607

Subsystem: Naphthalene degradation